Transport in an organism or community that the file does not name (part 6 of 6)
Subsystem of iCHO2441 (HamedRst/GEM-engine), a genome-scale metabolic model of an organism or community that the file does not name. It holds 962 reactions and 202 genes.
The model file names no subsystems; reactions are grouped by the subsystem or pathway that their identifiers have in BiGG, VMH, KEGG or MetaCyc, so a group may be only a fragment of its pathway.

reaction | equation | compartment | EC | gene rule | PMID
L-serine extracellular transport | H+ [extracellular space] + L-serine [extracellular space] → H+ [cytosol] + L-serine [cytosol] | several | - | - | -
Major Facilitator(MFS) TCDB:2.A.1.44.1 | L-serine [extracellular space] ⇌ L-serine [cytosol] | several | - | 100757617 | -
Amino Acid-Polyamine-Organocation (APC) TCDB:2.A.3.8.1 | L-valine [cytosol] + L-tyrosine [extracellular space] ⇌ L-tyrosine [cytosol] + L-valine [extracellular space] | several | - | - | -
Tyrosine Vesicular transport | L-tyrosine [cytosol] → L-tyrosine [mitochondrion] | several | - | - | -
Y+LAT2 Utilized transport | Sodium (1+) [extracellular space] + L-tyrosine [cytosol] + L-tryptophan [extracellular space] → Sodium (1+) [cytosol] + L-tryptophan [cytosol] + L-tyrosine [extracellular space] | several | - | 100760403 and 100689315 | -
Y+LAT2 Utilized transport | Sodium (1+) [extracellular space] + L-tryptophan [cytosol] + L-tyrosine [extracellular space] → Sodium (1+) [cytosol] + L-tyrosine [cytosol] + L-tryptophan [extracellular space] | several | - | 100760403 and 100689315 | -
Y+LAT2 Utilized transport | Sodium (1+) [extracellular space] + L-valine [cytosol] + L-tryptophan [extracellular space] → Sodium (1+) [cytosol] + L-tryptophan [cytosol] + L-valine [extracellular space] | several | - | 100760403 and 100689315 | -
Y+LAT2 Utilized transport | Sodium (1+) [extracellular space] + L-tryptophan [cytosol] + L-valine [extracellular space] → Sodium (1+) [cytosol] + L-valine [cytosol] + L-tryptophan [extracellular space] | several | - | 100760403 and 100689315 | -
Y+LAT2 Utilized transport | Sodium (1+) [extracellular space] + L-valine [cytosol] + L-tyrosine [extracellular space] → Sodium (1+) [cytosol] + L-tyrosine [cytosol] + L-valine [extracellular space] | several | - | 100760403 and 100689315 | -
Y+LAT2 Utilized transport | Sodium (1+) [extracellular space] + L-tyrosine [cytosol] + L-valine [extracellular space] → Sodium (1+) [cytosol] + L-valine [cytosol] + L-tyrosine [extracellular space] | several | - | 100760403 and 100689315 | -
Major Facilitator(MFS) TCDB:2.A.1.44.1 | L-homoserine [extracellular space] ⇌ L-homoserine [cytosol] | several | - | 100757617 | -
release of nicotinate at the basolateral surface | Nicotinate; 3-pyridinecarboxylate [cytosol] ⇌ Nicotinate; 3-pyridinecarboxylate [extracellular space] | several | - | - | -
release of nicotinamide at the basolateral surface | Nicotinamide [cytosol] ⇌ Nicotinamide [extracellular space] | several | - | - | -
NODe | Nitric oxide [cytosol] ⇌ Nitric oxide [extracellular space] | several | - | - | -
PCHOLHSTDe | Phosphatidylcholine [cytosol] → Phosphatidylcholine [extracellular space] | several | - | - | -
transport of palmitoyl coA into the enterocytes | Palmitoyl-CoA (n-C16:0CoA) [cytosol] ⇌ Palmitoyl-CoA (n-C16:0CoA) [endoplasmic reticulum] | several | - | 100769104 or 100754164 or 100761139 or 100760812 or 100762553 or 100767370 or 100752143 | -
diffusion of putriscine into the endothelial cells | 1,4-butanediammonium [extracellular space] ⇌ 1,4-butanediammonium [cytosol] | several | - | - | -
1,4-butanediammonium active transport, mitochondrial | 1,4-butanediammonium [mitochondrion] ⇌ 1,4-butanediammonium [cytosol] | several | - | - | -
GTP/GDP transport, mitochondrial | GTP [cytosol] + GDP [mitochondrion] ⇌ GDP [cytosol] + GTP [mitochondrion] | several | - | - | -
ApoA1 vesicular transport | ApoA1 [cytosol] ⇌ ApoA1 [extracellular space] | several | - | - | -
ADE/INS transport, mitochondrial | adenosine [cytosol] + Inosine [extracellular space] ⇌ Inosine [cytosol] + adenosine [extracellular space] | several | - | - | -
bis(beta-glucosyluronate)bilirubin transport via ATP-binding Cassette (ABC) | ATP(4-) [endoplasmic reticulum] + bis(beta-glucosyluronate)bilirubin [endoplasmic reticulum] + H2O [endoplasmic reticulum] → ADP(3-) [endoplasmic reticulum] + bis(beta-glucosyluronate)bilirubin [extracellular space] + H+ [endoplasmic reticulum] + phosphate [endoplasmic reticulum] | several | - | - | -
Organic anion transporter 5 Utilized transport | bis(beta-glucosyluronate)bilirubin [extracellular space] ⇌ bis(beta-glucosyluronate)bilirubin [cytosol] | several | - | 100758921 | -
dUMP mitochondrial transport | dUMP [mitochondrion] → dUMP [cytosol] | several | - | - | -
R5P transport (Free diffusion) | alpha-D-Ribose 5-phosphate [cytosol] ⇌ alpha-D-Ribose 5-phosphate [endoplasmic reticulum] | several | - | - | -
Ru5P transport (Free diffusion) | D-ribulose 5-phosphate(2-) [cytosol] ⇌ D-ribulose 5-phosphate(2-) [endoplasmic reticulum] | several | - | - | -
Postulated UDP-glucose transport reaction | UDPglucose [cytosol] ⇌ UDPglucose [endoplasmic reticulum] | several | - | - | -
UACGAM/UMP transport, ER | UDP-N-acetyl-alpha-D-glucosamine(2-) [cytosol] + UMP(2-) [endoplasmic reticulum] → UMP(2-) [cytosol] + UDP-N-acetyl-alpha-D-glucosamine(2-) [endoplasmic reticulum] | several | - | - | -
FAD trandport (Facilitated diffusion) | FAD [extracellular space] ⇌ FAD [cytosol] | several | - | - | -
Pyridoxal 5-phosphate transport (Diffusion) | Pyridoxal 5'-phosphate [extracellular space] ⇌ Pyridoxal 5'-phosphate [cytosol] | several | - | - | -
UTP Facilitated diffusion | UTP [cytosol] ⇌ UTP [extracellular space] | several | - | - | -
Postulated transport reaction | Thymine [cytosol] → Thymine [mitochondrion] | several | - | - | -
Cholesterol ATP-binding Cassette (ABC) | ATP(4-) [endoplasmic reticulum] + H2O [endoplasmic reticulum] + cholesterol [endoplasmic reticulum] → ADP(3-) [endoplasmic reticulum] + H+ [endoplasmic reticulum] + phosphate [endoplasmic reticulum] + cholesterol [extracellular space] | several | - | - | -
Postulated transport reaction | 3-Phospho-D-glycerate [mitochondrion] → 3-Phospho-D-glycerate [cytosol] | several | - | - | -
Arachidonate transport reaction, ER | arachidonate [lysosome] ⇌ arachidonate [cytosol] | several | - | - | -
Neurotransmitter:Sodium Symporter (NSS) TCDB:2.A.22.3.3 | Taurine; 2-aminoethanesulfonic acid [cytosol] → Taurine; 2-aminoethanesulfonic acid [peroxisome] | several | - | - | -
Hexadecanoate transport reaction | Hexadecanoate (n-C16:0) [lysosome] ⇌ Hexadecanoate (n-C16:0) [cytosol] | several | - | - | -
H2S free diffusion | hydrosulfide [cytosol] ⇌ hydrosulfide [extracellular space] | several | - | - | -
Biocorbonate free diffusion | Bicarbonate [cytosol] ⇌ Bicarbonate [mitochondrion] | several | - | - | -
dGMP transport (Facilitated diffusion) | dGMP [mitochondrion] → dGMP [cytosol] | several | - | - | -
MCT 1 Transport reaction | (R)-mevalonate; 3,5-Dihydroxy-3-methylvaleric acid [cytosol] ⇌ (R)-mevalonate; 3,5-Dihydroxy-3-methylvaleric acid [peroxisome] | several | - | - | -
Resistance-Nodulation-Cell Division (RND) TCDB:2.A.65.1.1 | Sodium (1+) [extracellular space] + bilirubin(2-) [extracellular space] → Sodium (1+) [cytosol] + bilirubin(2-) [cytosol] | several | - | - | -
Cholate active transport | Cholate [cytosol] ⇌ Cholate [endoplasmic reticulum] | several | - | - | -
Pantetheine facilitated diffusion | pantetheine [mitochondrion] ⇌ pantetheine [cytosol] | several | - | - | -
5,6-dihydrothymine facilitated diffusion, mitochondrial | 5,6-dihydrothymine [mitochondrion] → 5,6-dihydrothymine [cytosol] | several | - | - | -
solute carrier family 27 (fatty acid transporter), member 5 TCDB:4.C.1.1.5 TCDB:4.C.1.1.8 | stearidonic acid C18:4, n-3 [lysosome] → stearidonic acid C18:4, n-3 [endoplasmic reticulum] | several | - | 100765567 | -
solute carrier family 27 (fatty acid transporter), member 5 TCDB:4.C.1.1.5 TCDB:4.C.1.1.8 | stearidonic acid C18:4, n-3 [lysosome] ⇌ stearidonic acid C18:4, n-3 [cytosol] | several | - | 100765567 | -
Vesicular transport | linoleate [lysosome] → linoleate [endoplasmic reticulum] | several | - | - | -
Vesicular transport | linoleate [lysosome] ⇌ linoleate [cytosol] | several | - | - | -
Facilitated diffusion | chenodeoxycholate [cytosol] ⇌ chenodeoxycholate [endoplasmic reticulum] | several | - | - | -
Postulated transport reaction | N-[(R)-pantothenoyl]-L-cysteinate [cytosol] ⇌ N-[(R)-pantothenoyl]-L-cysteinate [mitochondrion] | several | - | - | -
Transport reaction | 3alpha,7alpha-Dihydroxy-5beta-cholestanate [cytosol] → 3alpha,7alpha-Dihydroxy-5beta-cholestanate [endoplasmic reticulum] | several | - | - | -
Postulated transport reaction | ATP(4-) [endoplasmic reticulum] + H2O [endoplasmic reticulum] + 3alpha,7alpha-Dihydroxy-5beta-cholestanoyl-CoA [endoplasmic reticulum] → 3alpha,7alpha-Dihydroxy-5beta-cholestanoyl-CoA [peroxisome] + ADP(3-) [endoplasmic reticulum] + H+ [endoplasmic reticulum] + phosphate [endoplasmic reticulum] | several | - | - | -
Transport reaction | 3alpha,7alpha,12alpha-Trihydroxy-5beta-cholestanoate [cytosol] → 3alpha,7alpha,12alpha-Trihydroxy-5beta-cholestanoate [endoplasmic reticulum] | several | - | - | -
Postulated transport reaction | ATP(4-) [endoplasmic reticulum] + H2O [endoplasmic reticulum] + 25(R)-3alpha,7alpha,12alpha-trihydroxy-5beta-cholestan-26-oyl-CoA(4-) [endoplasmic reticulum] → 25(R)-3alpha,7alpha,12alpha-trihydroxy-5beta-cholestan-26-oyl-CoA(4-) [peroxisome] + ADP(3-) [endoplasmic reticulum] + H+ [endoplasmic reticulum] + phosphate [endoplasmic reticulum] | several | - | - | -
Transport reaction | chenodeoxycholoyl-CoA(4-) [endoplasmic reticulum] ⇌ chenodeoxycholoyl-CoA(4-) [cytosol] | several | - | - | -
Postulated transport reaction | chenodeoxycholoyl-CoA(4-) [peroxisome] ⇌ chenodeoxycholoyl-CoA(4-) [cytosol] | several | - | - | -
Postulated transport reaction | 5beta-cholestane-3alpha,7alpha,26-triol [mitochondrion] ⇌ 5beta-cholestane-3alpha,7alpha,26-triol [cytosol] | several | - | - | -
ATP-binding Cassette (ABC) TCDB:3.A.1.201.0 | ATP(4-) [endoplasmic reticulum] + H2O [endoplasmic reticulum] + 7alpha-hydroxycholest-4-en-3-one [endoplasmic reticulum] → 7alpha-hydroxycholest-4-en-3-one [cytosol] + ADP(3-) [endoplasmic reticulum] + H+ [endoplasmic reticulum] + phosphate [endoplasmic reticulum] | several | - | - | -
ATP-binding Cassette (ABC) TCDB:3.A.1.201.1 | ATP(4-) [endoplasmic reticulum] + H2O [endoplasmic reticulum] + 7alpha,12alpha-Dihydroxycholest-4-en-3-one [endoplasmic reticulum] → 7alpha,12alpha-Dihydroxycholest-4-en-3-one [cytosol] + ADP(3-) [endoplasmic reticulum] + H+ [endoplasmic reticulum] + phosphate [endoplasmic reticulum] | several | - | - | -
Transport reaction | Xanthurenic acid [cytosol] ⇌ Xanthurenic acid [extracellular space] | several | - | - | -
2-deoxyadenosine Transporter, extracellular | Sodium (1+) [extracellular space] + 2-deoxyadenosine [extracellular space] → Sodium (1+) [cytosol] + 2-deoxyadenosine [cytosol] | several | - | 100751684 | -
2-deoxycytidine Transporter, extracellular | Sodium (1+) [extracellular space] + 2'-deoxycytidine [extracellular space] → Sodium (1+) [cytosol] + 2'-deoxycytidine [cytosol] | several | - | 100751684 | -
Deoxyguanosine Transporter, extracellular | Sodium (1+) [extracellular space] + Deoxyguanosine [extracellular space] → Sodium (1+) [cytosol] + Deoxyguanosine [cytosol] | several | - | 100751684 | -
cholesterol vesicular transport | cholesterol [lysosome] ⇌ cholesterol [cytosol] | several | - | - | -
Histidine Vesicular transport | L-histidine [lysosome] → L-histidine [cytosol] | several | - | - | -
dTMP facilitated diffusion, mitochondrial | dTMP [cytosol] ⇌ dTMP [mitochondrion] | several | - | - | -
Transport reaction | ApoA1 [cytosol] → ApoA1 [endoplasmic reticulum] | several | - | - | -
Aspartate extracellular major facillitator | Sodium (1+) [extracellular space] + L-aspartate(1-) [extracellular space] → Sodium (1+) [cytosol] + L-aspartate(1-) [cytosol] | several | - | - | -
Glutamate extracellular major facillitator | Sodium (1+) [extracellular space] + L-glutamate(1-) [extracellular space] → Sodium (1+) [cytosol] + L-glutamate(1-) [cytosol] | several | - | 100752560 | -
Pi facilitated diffusion | phosphate [lysosome] → phosphate [cytosol] | several | - | - | -
CDP-choline vesicular transport | CDPcholine [cytosol] ⇌ CDPcholine [endoplasmic reticulum] | several | - | - | -
FAD/FADH2 transport reaction | FADH2 [mitochondrion] + FAD [cytosol] ⇌ FAD [mitochondrion] + FADH2 [cytosol] | several | - | - | -
Vesicular transport | octadecenoate (n-C18:1); cis-9-Octadecenoate [lysosome] → octadecenoate (n-C18:1); cis-9-Octadecenoate [endoplasmic reticulum] | several | - | - | -
Vesicular transport | octadecenoate (n-C18:1); cis-9-Octadecenoate [lysosome] ⇌ octadecenoate (n-C18:1); cis-9-Octadecenoate [cytosol] | several | - | - | -
Transport reaction | linoleic coenzyme A; 9-cis,12-cis-Linoleic CoA [cytosol] ⇌ linoleic coenzyme A; 9-cis,12-cis-Linoleic CoA [endoplasmic reticulum] | several | - | - | -
Transport reaction | Chitobiose [extracellular space] → Chitobiose [lysosome] | several | - | - | -
Free diffusion | formaldehyde [extracellular space] ⇌ formaldehyde [cytosol] | several | - | - | -
formaldehyde transport via diffusion (peroxisomal) | formaldehyde [peroxisome] ⇌ formaldehyde [cytosol] | several | - | - | -
Facilitated diffusion | phosphate [cytosol] → phosphate [extracellular space] | several | - | - | -
Active transport | Reduced thioredoxin [cytosol] → Reduced thioredoxin [mitochondrion] | several | - | - | -
TCDB:2.A.1.13.5 TCDB:2.A.1.13.1 | H+ [cytosol] + 2-Oxobutanoate [mitochondrion] → H+ [mitochondrion] + 2-Oxobutanoate [cytosol] | several | - | 100775004 | -
Transport reaction | H+ [cytosol] + L-phenylalanine [mitochondrion] → H+ [mitochondrion] + L-phenylalanine [cytosol] | several | - | - | -
Utilized transport | Reduced glutathione [cytosol] → Reduced glutathione [extracellular space] | several | - | - | -
Utilized transport | bilirubin(2-) [extracellular space] → bilirubin(2-) [cytosol] | several | - | - | -
Sodium/Pi cotraansporter | Sodium (1+) [extracellular space] + phosphate [extracellular space] → phosphate [cytosol] + Sodium (1+) [cytosol] | several | - | 100755850 | -
acetylcholine extracellular transport | acetylcholine [extracellular space] ⇌ acetylcholine [cytosol] | several | - | - | -
Organic anion transporter 5 Utilized transport | 3beta-hydroxyandrost-5-en-17-one 3-sulfate(1-) [extracellular space] ⇌ 3beta-hydroxyandrost-5-en-17-one 3-sulfate(1-) [cytosol] | several | - | 100758921 | -
Organic anion transporter 5 Utilized transport | 20-Hydroxyeicosatetraenoic acid;20-HETE [extracellular space] ⇌ 20-Hydroxyeicosatetraenoic acid;20-HETE [cytosol] | several | - | 100758921 | -
Organic anion transporter 5 Utilized transport | Thromboxane B2 [extracellular space] ⇌ Thromboxane B2 [cytosol] | several | - | 100758921 | -
Thromboxane B2 transport | Thromboxane B2 [cytosol] ⇌ Thromboxane B2 [endoplasmic reticulum] | several | - | - | -
Organic anion transporter 5 Utilized transport | triiodothyronine [extracellular space] ⇌ triiodothyronine [cytosol] | several | - | 100758921 | -
Organic anion transporter 5 Utilized transport | mono(glucosyluronic acid)bilirubin [extracellular space] ⇌ mono(glucosyluronic acid)bilirubin [cytosol] | several | - | 100758921 | -
Organic anion transporter 5 Utilized transport | Prostaglandin A1 [extracellular space] ⇌ Prostaglandin A1 [cytosol] | several | - | 100758921 | -
Organic anion transporter 5 Utilized transport | Prostaglandin A2 [extracellular space] ⇌ Prostaglandin A2 [cytosol] | several | - | 100758921 | -
Organic anion transporter 5 Utilized transport | Prostaglandin B1 [extracellular space] ⇌ Prostaglandin B1 [cytosol] | several | - | 100758921 | -
Organic anion transporter 5 Utilized transport | Prostaglandin B2 [extracellular space] ⇌ Prostaglandin B2 [cytosol] | several | - | 100758921 | -
Organic anion transporter 5 Utilized transport | Prostaglandin C1 [extracellular space] ⇌ Prostaglandin C1 [cytosol] | several | - | 100758921 | -
Organic anion transporter 5 Utilized transport | Prostaglandin C2 [extracellular space] ⇌ Prostaglandin C2 [cytosol] | several | - | 100758921 | -
Organic anion transporter 5 Utilized transport | prostaglandin D2(1-) [extracellular space] ⇌ prostaglandin D2(1-) [cytosol] | several | - | 100758921 | -
Organic anion transporter 5 Utilized transport | prostaglandin E1(1-) [extracellular space] ⇌ prostaglandin E1(1-) [cytosol] | several | - | 100758921 | -
Organic anion transporter 5 Utilized transport | Prostaglandin E3 [extracellular space] ⇌ Prostaglandin E3 [cytosol] | several | - | 100758921 | -
Organic anion transporter 5 Utilized transport | prostaglandin H2(1-) [extracellular space] ⇌ prostaglandin H2(1-) [cytosol] | several | - | 100758921 | -
Organic anion transporter 5 Utilized transport | prostaglandin I2(1-) [extracellular space] ⇌ prostaglandin I2(1-) [cytosol] | several | - | 100758921 | -
Nucleoside Transporter | Sodium (1+) [extracellular space] + Deoxyuridine [extracellular space] → Sodium (1+) [cytosol] + Deoxyuridine [cytosol] | several | - | 100751684 or 100774101 | -
Nucleoside Transporter | Sodium (1+) [extracellular space] + Deoxyinosine [extracellular space] → Sodium (1+) [cytosol] + Deoxyinosine [cytosol] | several | - | 100751684 or 100774101 | -
Utilized transport | UDP-alpha-D-glucuronate(3-) [cytosol] ⇌ UDP-alpha-D-glucuronate(3-) [endoplasmic reticulum] | several | - | - | -
Utilized transport | Gamma-linolenoyl-CoA(4-); (6Z,9Z,12Z)-Octadecatrienoyl CoA [cytosol] ⇌ Gamma-linolenoyl-CoA(4-); (6Z,9Z,12Z)-Octadecatrienoyl CoA [endoplasmic reticulum] | several | - | - | -
Utilized transport | dihomo-gamma-linolenyl coenzyme A [cytosol] ⇌ dihomo-gamma-linolenyl coenzyme A [endoplasmic reticulum] | several | - | - | -
Postulated transport reaction | L-2-aminoadipate(1-) [mitochondrion] + L-allysine [cytosol] ⇌ L-2-aminoadipate(1-) [cytosol] + L-allysine [mitochondrion] | several | - | - | -
D-sorbitol transport, extracellular | D-glucitol [cytosol] ⇌ D-glucitol [extracellular space] | several | - | - | -
Ser/Thr transport (from golgi to lysosome) | protein-linked serine or threonine residue (O-glycosylation site) [Golgi apparatus] ⇌ protein-linked serine or threonine residue (O-glycosylation site) [lysosome] | several | - | - | -
sph1p intracellular transport | (2S,3R)-2-azaniumyl-3-hydroxyoctadecyl phosphate [cytosol] ⇌ (2S,3R)-2-azaniumyl-3-hydroxyoctadecyl phosphate [endoplasmic reticulum] | several | - | - | -
SPMTDe transport | Spermidine [extracellular space] ⇌ Spermidine [cytosol] | several | - | - | -
exit of taurine from the enterocytes | Taurine; 2-aminoethanesulfonic acid [cytosol] → Taurine; 2-aminoethanesulfonic acid [extracellular space] | several | - | - | -
Uriding facilitated transport in mitochondria | Uridine [cytosol] ⇌ Uridine [mitochondrion] | several | - | 100754792 | -
UTP diffusion in mitochondrion | UTP [cytosol] ⇌ UTP [mitochondrion] | several | - | 100764208 | -
UTP diffusion in mitochondrion | CTP [cytosol] ⇌ CTP [mitochondrion] | several | - | 100764208 | -
UTP diffusion in mitochondrion | GTP [cytosol] ⇌ GTP [mitochondrion] | several | - | 100764208 | -
UTP diffusion in mitochondrion | ITP(3-) [cytosol] ⇌ ITP(3-) [mitochondrion] | several | - | 100764208 | -
fatty acid transport via diffusion | (13Z)-13-docosenoic acid [extracellular space] ⇌ (13Z)-13-docosenoic acid [cytosol] | several | - | 100774950 or 100774029 | -
fatty acyl-CoA transport via diffusion | arachidyl coenzyme A [cytosol] ⇌ arachidyl coenzyme A [endoplasmic reticulum] | several | - | - | -
fatty acyl-CoA transport via diffusion | Arachidonoyl-CoA(4-); all-cis-5,8,11,14-eicosatetraenoyl-CoA [cytosol] ⇌ Arachidonoyl-CoA(4-); all-cis-5,8,11,14-eicosatetraenoyl-CoA [endoplasmic reticulum] | several | - | - | -
fatty acyl-CoA transport via diffusion | cis-13-docosenoyl-CoA [cytosol] ⇌ cis-13-docosenoyl-CoA [endoplasmic reticulum] | several | - | - | -
fatty acyl-CoA transport via diffusion | 9-octadecenoyl-CoA; cis-9-Octadecenoyl-CoA [endoplasmic reticulum] ⇌ 9-octadecenoyl-CoA; cis-9-Octadecenoyl-CoA [cytosol] | several | - | - | -
fatty acyl-CoA transport via diffusion | Alpha-Linolenoyl-CoA; (9Z,12Z,15Z)-9,12,15-Octadecatrienoyl CoA [endoplasmic reticulum] ⇌ Alpha-Linolenoyl-CoA; (9Z,12Z,15Z)-9,12,15-Octadecatrienoyl CoA [cytosol] | several | - | - | -
fatty acyl-CoA transport via diffusion | Tetracosahexaenoyl-CoA; tetracosa-6,9,12,15,18,21-all-cis-hexaenoyl-CoA [endoplasmic reticulum] ⇌ Tetracosahexaenoyl-CoA; tetracosa-6,9,12,15,18,21-all-cis-hexaenoyl-CoA [cytosol] | several | - | - | -
fatty acyl-CoA transport via diffusion | Hexacosanoyl-CoA (n-C26:0CoA) [endoplasmic reticulum] ⇌ Hexacosanoyl-CoA (n-C26:0CoA) [cytosol] | several | - | - | -
fatty acyl-CoA transport via diffusion | nervonyl CoA; (Z)-Tetracos-15-enoyl CoA [endoplasmic reticulum] ⇌ nervonyl CoA; (Z)-Tetracos-15-enoyl CoA [cytosol] | several | - | - | -
fatty acyl-CoA transport via diffusion | tetracosatetraenoyl CoA [endoplasmic reticulum] ⇌ tetracosatetraenoyl CoA [cytosol] | several | - | - | -
fatty acyl-CoA transport via diffusion | 11Z,14Z,17Z-Eicosatrienoyl-CoA [endoplasmic reticulum] ⇌ 11Z,14Z,17Z-Eicosatrienoyl-CoA [cytosol] | several | - | - | -
fatty acyl-CoA transport via diffusion | 13,16,19-docosatrienoyl-CoA [endoplasmic reticulum] ⇌ 13,16,19-docosatrienoyl-CoA [cytosol] | several | - | - | -
fatty acyl-CoA transport via diffusion | Lignocericyl CoA [endoplasmic reticulum] ⇌ Lignocericyl CoA [cytosol] | several | - | - | -
fatty acyl-CoA transport via diffusion | Cervonyl CoA [endoplasmic reticulum] ⇌ Cervonyl CoA [cytosol] | several | - | - | -
fatty acyl-CoA transport via diffusion | docosa-4,7,10,13,16-pentaenoyl coenzyme A [cytosol] ⇌ docosa-4,7,10,13,16-pentaenoyl coenzyme A [endoplasmic reticulum] | several | - | - | -
Creatine transport, extracellular | H+ [extracellular space] + creatinine [extracellular space] ⇌ H+ [cytosol] + creatinine [cytosol] | several | - | 100774248 | -
diacylglycerol mitochondrion transport | diglyceride [cytosol] → diglyceride [mitochondrion] | several | - | - | -
N-acetyl-glucosamine golgi transport | N-acetyl-D-glucosamine [Golgi apparatus] ⇌ N-acetyl-D-glucosamine [cytosol] | several | - | - | -
Postulated transport reaction | N-acetyl-D-glucosamine [cytosol] ⇌ N-acetyl-D-glucosamine [endoplasmic reticulum] | several | - | - | -
Postulated transport reaction | N-acetyl-D-glucosamine [lysosome] ⇌ N-acetyl-D-glucosamine [endoplasmic reticulum] | several | - | - | -
Active transport | Oxidized thioredoxin [cytosol] → Oxidized thioredoxin [mitochondrion] | several | - | - | -
fatty acyl-CoA transport via diffusion | tetracosapentaenoyl CoA, n-6 [endoplasmic reticulum] ⇌ tetracosapentaenoyl CoA, n-6 [cytosol] | several | - | - | -
L-sulfolactate transport, mitochondrial | (S)-3-sulfonatolactate(2-) [cytosol] ⇌ (S)-3-sulfonatolactate(2-) [mitochondrion] | several | - | - | -
Secretion of Phenylacetylglycine | Phenylacetylglycine [cytosol] → Phenylacetylglycine [extracellular space] | several | - | - | -
Transport of N-Acetyl-L-Glutamate, Diffusion | N-acetyl-L-glutamate(2-) [cytosol] ⇌ N-acetyl-L-glutamate(2-) [extracellular space] | several | - | - | -
L-ascorbate transport via facilitated diffusion | L-ascorbate [endoplasmic reticulum] ⇌ L-ascorbate [cytosol] | several | - | - | -
fser transport | Fucosyl-polypeptide [endoplasmic reticulum] → Fucosyl-polypeptide [Golgi apparatus] | several | - | - | -
CDP-ribitol transport | CDP-ribitol [cytosol] → CDP-ribitol [Golgi apparatus] | several | - | - | -
pcorem3 transport | pcorem3 [endoplasmic reticulum] → pcorem3 [Golgi apparatus] | several | - | - | -
mser transport | mser [endoplasmic reticulum] → mser [Golgi apparatus] | several | - | - | -
CDP intracellular transport | CDP [cytosol] ⇌ CDP [Golgi apparatus] | several | - | - | -
1-alpha,24R,25-Trihydroxyvitamin D2 transport from mitochondria | 1-alpha,24R,25-Trihydroxyvitamin D2 [mitochondrion] → 1-alpha,24R,25-Trihydroxyvitamin D2 [cytosol] | several | - | - | -
1-alpha,24R,25-Trihydroxyvitamin D2 transport from cytosol | 1-alpha,24R,25-Trihydroxyvitamin D2 [cytosol] → 1-alpha,24R,25-Trihydroxyvitamin D2 [extracellular space] | several | - | - | -
GDP intracellular transport | GDP [cytosol] ⇌ GDP [endoplasmic reticulum] | several | - | - | -
D-arginine transport via proton symport | H+ [extracellular space] + D-argininium(1+) [extracellular space] ⇌ H+ [cytosol] + D-argininium(1+) [cytosol] | several | - | 100765800 | -
Transport of (R)-3-hydroxybutanoyl-CoA into cytosol | (S)-3-hydroxybutanoyl-CoA(4-) [mitochondrion] ⇌ (S)-3-hydroxybutanoyl-CoA(4-) [cytosol] | several | - | - | -
Chitin transport | chitin [extracellular space] ⇌ chitin [cytosol] | several | - | - | -
O2 transport, lysosomal | O2 [cytosol] ⇌ O2 [lysosome] | several | - | - | -
O2 transport, golgi | O2 [cytosol] ⇌ O2 [Golgi apparatus] | several | - | - | -
iron (III) transport | H+ [cytosol] + Fe3+ [cytosol] → H+ [mitochondrion] + Fe3+ [mitochondrion] | several | - | - | - Closed in the default model.
Scurose transport in via proton symport | H+ [extracellular space] + Sucrose [extracellular space] ⇌ H+ [cytosol] + Sucrose [cytosol] | several | - | 100771880 or 100755754 or 100775003 | -
proteins by O-linked N-acetylglucosamine intracellular transport | oglcnc_ser_thr [cytosol] ⇌ oglcnc_ser_thr [Golgi apparatus] | several | - | - | -
m4masn transport, Golgi to extracellular | (alpha-D-mannosyl)4-beta-D-mannosyl-diacetylchitobiosyl-L-asparagine (protein) [Golgi apparatus] → (alpha-D-mannosyl)4-beta-D-mannosyl-diacetylchitobiosyl-L-asparagine (protein) [extracellular space] | several | - | - | -
m4masn transport, extracellular to lysosome | (alpha-D-mannosyl)4-beta-D-mannosyl-diacetylchitobiosyl-L-asparagine (protein) [extracellular space] → (alpha-D-mannosyl)4-beta-D-mannosyl-diacetylchitobiosyl-L-asparagine (protein) [lysosome] | several | - | - | -
Arginine transport, lysosomal | L-argininium(1+) [lysosome] → L-argininium(1+) [cytosol] | several | - | - | -
Isoleucine transport, lysosomal | L-isoleucine [lysosome] → L-isoleucine [cytosol] | several | - | - | -
Threonine transport, lysosomal | L-threonine [lysosome] → L-threonine [cytosol] | several | - | - | -
Asparagine transport, lysosomal | L-asparagine [lysosome] → L-asparagine [cytosol] | several | - | - | -
Aspartate transport, lysosomal | L-aspartate(1-) [lysosome] → L-aspartate(1-) [cytosol] | several | - | - | -
Cystine transport, lysosomal | L-cysteine [lysosome] → L-cysteine [cytosol] | several | - | - | -
Glutamine transport, lysosomal | L-glutamine [lysosome] → L-glutamine [cytosol] | several | - | - | -
Leucine transport, lysosomal | L-leucine [lysosome] → L-leucine [cytosol] | several | - | - | -
Lysine transport, lysosomal | L-lysinium(1+) [lysosome] → L-lysinium(1+) [cytosol] | several | - | - | -
Methionine transport, lysosomal | L-methionine [lysosome] → L-methionine [cytosol] | several | - | - | -
Phenylalanine transport, lysosomal | L-phenylalanine [lysosome] → L-phenylalanine [cytosol] | several | - | - | -
Serine transport, lysosomal | L-serine [lysosome] → L-serine [cytosol] | several | - | - | -
Tryptophan transport, lysosomal | L-tryptophan [lysosome] → L-tryptophan [cytosol] | several | - | - | -
Tyrosine transport, lysosomal | L-tyrosine [lysosome] → L-tyrosine [cytosol] | several | - | - | -
Valine transport, lysosomal | L-valine [lysosome] → L-valine [cytosol] | several | - | - | -
Peptide transport | TRNA charged with amino acids for peptide synthesis [cytosol] → peptide [lysosome] | several | - | - | -
Rtotalcoatx | Rtotalcoa c [cytosol] ⇌ Rtotalcoa c [peroxisome] | several | - | - | -
ICproduct_co_TRANSLOC_5 | H2O [endoplasmic reticulum] + ICproduct-SEC61C [cytosol] + SPC [endoplasmic reticulum] → ICproduct-SEC61-SPC [endoplasmic reticulum] + ICproduct-sp [endoplasmic reticulum] | several | - | 100767375 and 100768703 and 100772250 and 100762175 and 100755739 and 100753146 and 100752256 and 100769695 | -
ICproduct_SP_degradation | 22 H2O [cytosol] + 22 ATP(4-) [cytosol] + ICproduct-sp [endoplasmic reticulum] → 22 H+ [cytosol] + 22 ADP(3-) [cytosol] + 22 phosphate [cytosol] + 22 L-alanine [cytosol] | several | - | (100773907 or 100750876 or 100758978 or 100756711 or 100774039 or 100769350 or 100769387) and (100751285 or 100767174 or 100756232 or 100771179 or 100769586 or 100769450 or 100771916 or 100751746 or 100767386 or 100751737 or 100765934) and 100774697 and 100761174 and 100763268 and 100758919 and 100760261 and 100750425 and 100768399 and 103161668 and 100751274 and 100761962 and 100764857 and 100768499 and 100751016 and 100773369 and 100767177 and 100772429 and 100764392 | -
ICproduct_BiP_release | 35.45 ATP(4-) [endoplasmic reticulum] + ICproduct-BiP-adp [endoplasmic reticulum] → 35.45 H+ [cytosol] + 35.45 ADP(3-) [endoplasmic reticulum] + ICproduct [endoplasmic reticulum] + 35.45 BiP-atp [endoplasmic reticulum] | several | - | 100751151 and 100689308 and 100689305 | -
ICproduct_Final_location_[e] | ICproduct_mature [sv] → ICproduct_mature [extracellular space] | several | - | - | -
GTHOX_CtoR_transport | Oxidized glutathione [cytosol] → Oxidized glutathione [endoplasmic reticulum] | several | - | - | -
transport of beta alanine by PAT1 in renal and intestinal cells | H+ [extracellular space] + beta-alanine [extracellular space] → H+ [cytosol] + beta-alanine [cytosol] | several | - | - | -
Amino acid transporter ATB0+ Facilitated diffusion | beta-alanine [cytosol] ⇌ beta-alanine [extracellular space] | several | - | - | -
KHte | H+ [cytosol] + potassium [extracellular space] ⇌ H+ [extracellular space] + potassium [cytosol] | several | - | - | -
Utilized transport | potassium [cytosol] → potassium [extracellular space] | several | - | (100764394 or 100769198) and (100764690 or 100770058) | -
Neurotransmitter:Sodium Symporter (NSS) TCDB:2.A.22.3.4 | creatine [cytosol] ⇌ creatine [extracellular space] | several | - | - | -
Creatine transport (proton symport) (2:1) | H+ [extracellular space] + creatine [extracellular space] ⇌ H+ [cytosol] + creatine [cytosol] | several | - | 100767935 | -
Chloride transport, extracellular | Chloride [extracellular space] ⇌ Chloride [cytosol] | several | - | - | -
Chloride Transport by Cftr | Chloride [cytosol] ⇌ Chloride [extracellular space] | several | - | 100754506 | -
GDPFuc Golgi transport via GMP antiport | GDP-L-fucose(2-) [cytosol] + GMP(3-) [endoplasmic reticulum] ⇌ GMP(3-) [cytosol] + GDP-L-fucose(2-) [endoplasmic reticulum] | several | - | - | -
GMP transport (ER) | GMP(3-) [cytosol] ⇌ GMP(3-) [endoplasmic reticulum] | several | - | - | -
Copper ATPase, golgi | H2O [cytosol] + ATP(4-) [cytosol] + Copper [cytosol] → ADP(3-) [cytosol] + phosphate [cytosol] + H+ [extracellular space] + Copper [extracellular space] | several | - | 100689242 or 100770719 | -
Copper transport (uniport) | Copper [extracellular space] → Copper [cytosol] | several | - | 100754404 or 100689094 | -
uptake of Rtotal3 by enterocytes | ATP(4-) [cytosol] + CoA [cytosol] + R total 3 position [extracellular space] → AMP(2-) [cytosol] + Diphosphate(3-) [cytosol] + Rtotal3coa c [cytosol] | several | - | - | -
ICproduct_co_TRANSLOC_2 | ICproduct-SRP [cytosol] + SRPR [endoplasmic reticulum] + RRBP1 [endoplasmic reticulum] → ICproduct-SRP-SRPR-RRBP1 [cytosol] | several | - | 100761457 and 100753807 and 100756776 and 100760316 and 100760440 and 100758562 and 100767241 and 100768883 | -
ICproduct_co_TRANSLOC_3 | 2 GTP [cytosol] + ICproduct-SRP-SRPR-RRBP1 [cytosol] + SEC61C [endoplasmic reticulum] → RRBP1 [endoplasmic reticulum] + ICproduct-SRP-SRPR-SEC61C [cytosol] | several | - | 100761457 and 100753807 and 100756776 and 100760316 and 100760440 and 100758562 and 100767241 and 100767375 and 100768703 and 100772250 and 100768883 | -
ICproduct_Ubiquitination_lumped | 8 ATP(4-) [cytosol] + ICproduct-M5-unfold-SEL1-SYVN1 [endoplasmic reticulum] + UBIQP [cytosol] → 8 AMP(2-) [cytosol] + 8 Diphosphate(3-) [cytosol] + ICproduct-M5-unfold-UBIQP-SEL1-SYVN1 [endoplasmic reticulum] | several | - | (100769040 or 100762493 or 100770619) and (100760666 or 100766861 or 100757519 or 100765997 or 100768172) and (100759599 or 100757912 or 100764359 or (100757763 and 100762647 and 100757677) or (100774026 and 100773133) or (100773194 and 100754332)) and 100771525 | -